Generic genome-scale metabolic model of Homo sapiens (jyryu3161/troppo): Pool reactions
Organism: Homo sapiens
11 reactions and 15 genes.

1. HMR_1185
   4(R)-hydroxy-dodec-(6Z)-enoate + CoA → (2E)-dodecenoyl-CoA + H+ + O2  (mitochondria)

2. HMR_1227
   4(S)-hydroxy-dodec-(6Z)-enoate + CoA → (2E)-dodecenoyl-CoA + H+ + O2  (mitochondria)

3. 1-acylglycerol-3-phosphate pool formation and breakdown (HMR_10035)
   1-acylglycerol-3P pool ⇌ 0.0004 1-acylglycerol-3P-10,13,16,19-doco + 0.0004 1-acylglycerol-3P-10,13,16-docosa + 0.0004 1-acylglycerol-3P-10-heptade + 0.0004 1-acylglycerol-3P-11,14,17-eico + 0.0004 1-acylglycerol-3P-11,14-eicosa + 0.0004 1-acylglycerol-3P-11-docose + 0.0004 1-acylglycerol-3P-11-eico + 0.0004 1-acylglycerol-3P-12,15,18,21-tetra + 0.0004 1-acylglycerol-3P-13,16,19-doco + 0.0004 1-acylglycerol-3P-13,16-docosa + 0.0004 1-acylglycerol-3P-13-docose + 0.0004 1-acylglycerol-3P-13-eicose + 0.0004 1-acylglycerol-3P-13-octade + 0.0004 1-acylglycerol-3P-15-tetra + 0.0278 1-acylglycerol-3P-4,7,10,13,16,19-doco + 0.0038 1-acylglycerol-3P-4,7,10,13,16-docosa + 0.0116 1-acylglycerol-3P-5,8,11,14,17-eico + 0.0004 1-acylglycerol-3P-5,8,11-eico + 0.0004 1-acylglycerol-3P-5-tetrade + 0.0004 1-acylglycerol-3P-6,9,12,15,18,21-tetra + 0.0004 1-acylglycerol-3P-6,9,12,15,18-tetraco + 0.0025 1-acylglycerol-3P-6,9,12,15-octa + 0.0004 1-acylglycerol-3P-6,9-octa + 0.0059 1-acylglycerol-3P-7,10,13,16,19-docosa + 0.0014 1-acylglycerol-3P-7,10,13,16-docosa + 0.0004 1-acylglycerol-3P-7-hexade + 0.0004 1-acylglycerol-3P-7-octade + 0.0004 1-acylglycerol-3P-7-tetrade + 0.0115 1-acylglycerol-3P-8,11,14,17-eico + 0.0004 1-acylglycerol-3P-8,11-eico + 0.0004 1-acylglycerol-3P-9,12,15,18,21-tetra + 0.0004 1-acylglycerol-3P-9,12,15,18-tetraco + 0.0004 1-acylglycerol-3P-9-eicose + 0.0004 1-acylglycerol-3P-9-heptade + 0.0004 1-acylglycerol-3P-9-octade + 0.0004 1-acylglycerol-3P-9-tetrade + 0.1083 1-acylglycerol-3P-arach + 0.025 1-acylglycerol-3P-cis-vac + 0.0215 1-acylglycerol-3P-dihomo-gamma + 0.0004 1-acylglycerol-3P-docosa + 0.0004 1-acylglycerol-3P-eico + 0.0029 1-acylglycerol-3P-gamma-lin + 0.0004 1-acylglycerol-3P-heneico + 0.0004 1-acylglycerol-3P-heptade + 0.0004 1-acylglycerol-3P-hexacosa + 0.0004 1-acylglycerol-3P-hexecose + 0.0004 1-acylglycerol-3P-laur + 0.1915 1-acylglycerol-3P-lin + 0.0084 1-acylglycerol-3P-linolen + 0.0133 1-acylglycerol-3P-myrist + 0.0004 1-acylglycerol-3P-nanode + 0.1545 1-acylglycerol-3P-ol + 0.222 1-acylglycerol-3P-palm + 0.0219 1-acylglycerol-3P-palmn + 0.0004 1-acylglycerol-3P-pentade + 0.1498 1-acylglycerol-3P-stea + 0.0004 1-acylglycerol-3P-tetraco + 0.0004 1-acylglycerol-3P-trico + 0.0004 1-acylglycerol-3P-tridec  (cytosol)

4. HMR_0561
   0.0001 1-acylglycerol-3P-10,13,16,19-doco + 0.0001 1-acylglycerol-3P-10,13,16-docosa + 0.0001 1-acylglycerol-3P-10-heptade + 0.0001 1-acylglycerol-3P-11,14,17-eico + 0.0001 1-acylglycerol-3P-11,14-eicosa + 0.0001 1-acylglycerol-3P-11-docose + 0.0001 1-acylglycerol-3P-11-eico + 0.0001 1-acylglycerol-3P-12,15,18,21-tetra + 0.0001 1-acylglycerol-3P-13,16,19-doco + 0.0001 1-acylglycerol-3P-13,16-docosa + 0.0001 1-acylglycerol-3P-13-docose + 0.0001 1-acylglycerol-3P-13-eicose + 0.0001 1-acylglycerol-3P-13-octade + 0.0001 1-acylglycerol-3P-15-tetra + 0.0081 1-acylglycerol-3P-4,7,10,13,16,19-doco + 0.0016 1-acylglycerol-3P-4,7,10,13,16-docosa + 0.0003 1-acylglycerol-3P-5,8,11,14,17-eico + 0.0001 1-acylglycerol-3P-5,8,11-eico + 0.0001 1-acylglycerol-3P-5-tetrade + 0.0001 1-acylglycerol-3P-6,9,12,15,18,21-tetra + 0.0001 1-acylglycerol-3P-6,9,12,15,18-tetraco + 0.0025 1-acylglycerol-3P-6,9,12,15-octa + 0.0001 1-acylglycerol-3P-6,9-octa + 0.0018 1-acylglycerol-3P-7,10,13,16,19-docosa + 0.0032 1-acylglycerol-3P-7,10,13,16-docosa + 0.0229 1-acylglycerol-3P-7-hexade + 0.0001 1-acylglycerol-3P-7-octade + 0.0001 1-acylglycerol-3P-7-tetrade + 0.0001 1-acylglycerol-3P-8,11,14,17-eico + 0.0001 1-acylglycerol-3P-8,11-eico + 0.0001 1-acylglycerol-3P-9,12,15,18,21-tetra + 0.0001 1-acylglycerol-3P-9,12,15,18-tetraco + 0.0001 1-acylglycerol-3P-9-eicose + 0.0001 1-acylglycerol-3P-9-heptade + 0.0001 1-acylglycerol-3P-9-octade + 0.0001 1-acylglycerol-3P-9-tetrade + 0.0521 1-acylglycerol-3P-arach + 0.0217 1-acylglycerol-3P-cis-vac + 0.0023 1-acylglycerol-3P-dihomo-gamma + 0.0001 1-acylglycerol-3P-docosa + 0.0001 1-acylglycerol-3P-eico + 0.003 1-acylglycerol-3P-gamma-lin + 0.0001 1-acylglycerol-3P-heneico + 0.0001 1-acylglycerol-3P-heptade + 0.0001 1-acylglycerol-3P-hexacosa + 0.0001 1-acylglycerol-3P-hexecose + 0.0001 1-acylglycerol-3P-laur + 0.281 1-acylglycerol-3P-lin + 0.0119 1-acylglycerol-3P-linolen + 0.0024 1-acylglycerol-3P-myrist + 0.0001 1-acylglycerol-3P-nanode + 0.4226 1-acylglycerol-3P-ol + 0.12 1-acylglycerol-3P-palm + 0.0001 1-acylglycerol-3P-palmn + 0.0001 1-acylglycerol-3P-pentade + 0.0384 1-acylglycerol-3P-stea + 0.0001 1-acylglycerol-3P-tetraco + 0.0001 1-acylglycerol-3P-trico + 0.0001 1-acylglycerol-3P-tridec → 1-acylglycerol-3P-bile-PC pool  (cytosol)
   Evidence: PMID 3111757

5. acyl-CoA pool formation and breakdown (HMR_10036)
   acyl-CoA pool ⇌ 0.0004 (10Z)-heptadecenoyl-CoA + 0.0004 (11Z)-docosenoyl-CoA + 0.0004 (11Z)-eicosenoyl-CoA + 0.0004 (11Z,14Z)-eicosadienoyl-CoA + 0.0004 (11Z,14Z,17Z)-eicosatrienoyl-CoA + 0.0004 (13Z)-docosenoyl-CoA + 0.0004 (13Z)-eicosenoyl-CoA + 0.0004 (13Z)-octadecenoyl-CoA + 0.0004 (13Z,16Z)-docosadienoyl-CoA + 0.0004 (15Z)-tetracosenoyl-CoA + 0.0038 (4Z,7Z,10Z,13Z,16Z)-docosapentaenoyl-CoA + 0.0278 (4Z,7Z,10Z,13Z,16Z,19Z)-docosahexaenoyl-CoA + 0.0004 (5Z,8Z,11Z)-eicosatrienoyl-CoA + 0.0116 (5Z,8Z,11Z,14Z,17Z)-eicosapentaenoyl-CoA + 0.0004 (6Z,9Z)-octadecadienoyl-CoA + 0.0025 (6Z,9Z,12Z,15Z)-octadecatetraenoyl-CoA + 0.0004 (6Z,9Z,12Z,15Z,18Z)-tetracosapentaenoyl-CoA + 0.0004 (6Z,9Z,12Z,15Z,18Z,21Z)-tetracosahexaenoyl-CoA + 0.0004 (7Z)-octadecenoyl-CoA + 0.0004 (7Z)-tetradecenoyl-CoA + 0.0014 (7Z,10Z,13Z,16Z)-docosatetraenoyl-CoA + 0.0059 (7Z,10Z,13Z,16Z,19Z)-docosapentaenoyl-CoA + 0.0004 (8Z,11Z)-eicosadienoyl-CoA + 0.0115 (8Z,11Z,14Z,17Z)-eicosatetraenoyl-CoA + 0.0004 (9E)-octadecenoyl-CoA + 0.0004 (9E)-tetradecenoyl-CoA + 0.0004 (9Z,12Z,15Z,18Z)-tetracosatetraenoyl-CoA + 0.0004 (9Z,12Z,15Z,18Z,21Z)-tetracosapentaenoyl-CoA + 0.0004 10,13,16,19-docosatetraenoyl-CoA + 0.0004 10,13,16-docosatrienoyl-CoA + 0.0004 12,15,18,21-tetracosatetraenoyl-CoA + 0.0004 13,16,19-docosatrienoyl-CoA + 0.0004 5-tetradecenoyl-CoA + 0.0004 7-hexadecenoyl-CoA + 0.0004 9-eicosenoyl-CoA + 0.0004 9-heptadecenoyl-CoA + 0.1083 arachidonyl-CoA + 0.025 cis-vaccenoyl-CoA + 0.0215 dihomo-gamma-linolenoyl-CoA + 0.0004 docosanoyl-CoA + 0.0004 eicosanoyl-CoA + 0.0029 gamma-linolenoyl-CoA + 0.0004 heneicosanoyl-CoA + 0.0004 heptadecanoyl-CoA + 0.0004 hexacosanoyl-CoA + 0.0004 hexacosenoyl-CoA + 0.0004 lauroyl-CoA + 0.0084 linolenoyl-CoA + 0.1915 linoleoyl-CoA + 0.0133 myristoyl-CoA + 0.0004 nonadecanoyl-CoA + 0.1545 oleoyl-CoA + 0.0219 palmitoleoyl-CoA + 0.222 palmitoyl-CoA + 0.0004 pentadecanoyl-CoA + 0.1498 stearoyl-CoA + 0.0004 tetracosanoyl-CoA + 0.0004 tricosanoyl-CoA + 0.0004 tridecanoyl-CoA  (cytosol)

6. HMR_0553
   0.0001 (10Z)-heptadecenoyl-CoA + 0.0001 (11Z)-docosenoyl-CoA + 0.0001 (11Z)-eicosenoyl-CoA + 0.0001 (11Z,14Z)-eicosadienoyl-CoA + 0.0001 (11Z,14Z,17Z)-eicosatrienoyl-CoA + 0.0001 (13Z)-docosenoyl-CoA + 0.0001 (13Z)-eicosenoyl-CoA + 0.0001 (13Z)-octadecenoyl-CoA + 0.0001 (13Z,16Z)-docosadienoyl-CoA + 0.0001 (15Z)-tetracosenoyl-CoA + 0.0016 (4Z,7Z,10Z,13Z,16Z)-docosapentaenoyl-CoA + 0.0081 (4Z,7Z,10Z,13Z,16Z,19Z)-docosahexaenoyl-CoA + 0.0001 (5Z,8Z,11Z)-eicosatrienoyl-CoA + 0.0003 (5Z,8Z,11Z,14Z,17Z)-eicosapentaenoyl-CoA + 0.0001 (6Z,9Z)-octadecadienoyl-CoA + 0.0025 (6Z,9Z,12Z,15Z)-octadecatetraenoyl-CoA + 0.0001 (6Z,9Z,12Z,15Z,18Z)-tetracosapentaenoyl-CoA + 0.0001 (6Z,9Z,12Z,15Z,18Z,21Z)-tetracosahexaenoyl-CoA + 0.0001 (7Z)-octadecenoyl-CoA + 0.0001 (7Z)-tetradecenoyl-CoA + 0.0032 (7Z,10Z,13Z,16Z)-docosatetraenoyl-CoA + 0.0018 (7Z,10Z,13Z,16Z,19Z)-docosapentaenoyl-CoA + 0.0001 (8Z,11Z)-eicosadienoyl-CoA + 0.0001 (8Z,11Z,14Z,17Z)-eicosatetraenoyl-CoA + 0.0001 (9E)-octadecenoyl-CoA + 0.0001 (9E)-tetradecenoyl-CoA + 0.0001 (9Z,12Z,15Z,18Z)-tetracosatetraenoyl-CoA + 0.0001 (9Z,12Z,15Z,18Z,21Z)-tetracosapentaenoyl-CoA + 0.0001 10,13,16,19-docosatetraenoyl-CoA + 0.0001 10,13,16-docosatrienoyl-CoA + 0.0001 12,15,18,21-tetracosatetraenoyl-CoA + 0.0001 13,16,19-docosatrienoyl-CoA + 0.0001 5-tetradecenoyl-CoA + 0.0229 7-hexadecenoyl-CoA + 0.0001 9-eicosenoyl-CoA + 0.0001 9-heptadecenoyl-CoA + 0.0521 arachidonyl-CoA + 0.0217 cis-vaccenoyl-CoA + 0.0023 dihomo-gamma-linolenoyl-CoA + 0.0001 docosanoyl-CoA + 0.0001 eicosanoyl-CoA + 0.003 gamma-linolenoyl-CoA + 0.0001 heneicosanoyl-CoA + 0.0001 heptadecanoyl-CoA + 0.0001 hexacosanoyl-CoA + 0.0001 hexacosenoyl-CoA + 0.0001 lauroyl-CoA + 0.0119 linolenoyl-CoA + 0.281 linoleoyl-CoA + 0.0024 myristoyl-CoA + 0.0001 nonadecanoyl-CoA + 0.4226 oleoyl-CoA + 0.0001 palmitoleoyl-CoA + 0.12 palmitoyl-CoA + 0.0001 pentadecanoyl-CoA + 0.0384 stearoyl-CoA + 0.0001 tetracosanoyl-CoA + 0.0001 tricosanoyl-CoA + 0.0001 tridecanoyl-CoA → acyl-CoA-bile-PC pool  (cytosol)
   Evidence: PMID 3111757

7. cholesterol-ester pool formation and breakdown (HMR_10037)
   cholesterol-ester pool ⇌ 0.0004 cholesterol-ester-10,13,16,19-docosa + 0.0004 cholesterol-ester-10,13,16-docosa + 0.0004 cholesterol-ester-10-hepta + 0.0004 cholesterol-ester-11,14,17-eico + 0.0004 cholesterol-ester-11,14-eicosa + 0.0004 cholesterol-ester-11-docose + 0.0004 cholesterol-ester-11-eico + 0.0004 cholesterol-ester-12,15,18,21-tetracosa + 0.0004 cholesterol-ester-13,16,19-doco + 0.0004 cholesterol-ester-13,16-docosa + 0.0004 cholesterol-ester-13-docose + 0.0004 cholesterol-ester-13-eicose + 0.0004 cholesterol-ester-13-octade + 0.0004 cholesterol-ester-15-tetra + 0.0278 cholesterol-ester-4,7,10,13,16,19-doco + 0.0038 cholesterol-ester-4,7,10,13,16-docosa + 0.0116 cholesterol-ester-5,8,11,14,17-eico + 0.0004 cholesterol-ester-5,8,11-eico + 0.0004 cholesterol-ester-5-tetra + 0.0004 cholesterol-ester-6,9,12,15,18,21-tetra + 0.0004 cholesterol-ester-6,9,12,15,18-tetraco + 0.0025 cholesterol-ester-6,9,12,15-octa + 0.0004 cholesterol-ester-6,9-octa + 0.0059 cholesterol-ester-7,10,13,16,19-docosa + 0.0014 cholesterol-ester-7,10,13,16-docosa + 0.0004 cholesterol-ester-7-hexa + 0.0004 cholesterol-ester-7-octade + 0.0004 cholesterol-ester-7-tetrade + 0.0115 cholesterol-ester-8,11,14,17-eico + 0.0004 cholesterol-ester-8,11-eico + 0.0004 cholesterol-ester-9,12,15,18,21-tetra + 0.0004 cholesterol-ester-9,12,15,18-tetraco + 0.0004 cholesterol-ester-9-eicose + 0.0004 cholesterol-ester-9-heptade + 0.0004 cholesterol-ester-9-octa + 0.0004 cholesterol-ester-9-tetrade + 0.1083 cholesterol-ester-arach + 0.025 cholesterol-ester-cis-vac + 0.0215 cholesterol-ester-dihomo-gamma + 0.0004 cholesterol-ester-docosa + 0.0004 cholesterol-ester-eico + 0.0029 cholesterol-ester-gamma-lin + 0.0004 cholesterol-ester-heneico + 0.0004 cholesterol-ester-hepta + 0.0004 cholesterol-ester-hexacosa + 0.0004 cholesterol-ester-hexecose + 0.0004 cholesterol-ester-laur + 0.1915 cholesterol-ester-lin + 0.0084 cholesterol-ester-linolen + 0.0133 cholesterol-ester-myrist + 0.0004 cholesterol-ester-nanode + 0.1545 cholesterol-ester-ol + 0.222 cholesterol-ester-palm + 0.0219 cholesterol-ester-palmn + 0.0004 cholesterol-ester-penta + 0.1498 cholesterol-ester-stea + 0.0004 cholesterol-ester-tetraco + 0.0004 cholesterol-ester-trico + 0.0004 cholesterol-ester-tridec  (lysosome)

8. cholesterol-ester pool formation and breakdown (HMR_10038)
   cholesterol-ester pool ⇌ 0.0004 cholesterol-ester-10,13,16,19-docosa + 0.0004 cholesterol-ester-10,13,16-docosa + 0.0004 cholesterol-ester-10-hepta + 0.0004 cholesterol-ester-11,14,17-eico + 0.0004 cholesterol-ester-11,14-eicosa + 0.0004 cholesterol-ester-11-docose + 0.0004 cholesterol-ester-11-eico + 0.0004 cholesterol-ester-12,15,18,21-tetracosa + 0.0004 cholesterol-ester-13,16,19-doco + 0.0004 cholesterol-ester-13,16-docosa + 0.0004 cholesterol-ester-13-docose + 0.0004 cholesterol-ester-13-eicose + 0.0004 cholesterol-ester-13-octade + 0.0004 cholesterol-ester-15-tetra + 0.0278 cholesterol-ester-4,7,10,13,16,19-doco + 0.0038 cholesterol-ester-4,7,10,13,16-docosa + 0.0116 cholesterol-ester-5,8,11,14,17-eico + 0.0004 cholesterol-ester-5,8,11-eico + 0.0004 cholesterol-ester-5-tetra + 0.0004 cholesterol-ester-6,9,12,15,18,21-tetra + 0.0004 cholesterol-ester-6,9,12,15,18-tetraco + 0.0025 cholesterol-ester-6,9,12,15-octa + 0.0004 cholesterol-ester-6,9-octa + 0.0059 cholesterol-ester-7,10,13,16,19-docosa + 0.0014 cholesterol-ester-7,10,13,16-docosa + 0.0004 cholesterol-ester-7-hexa + 0.0004 cholesterol-ester-7-octade + 0.0004 cholesterol-ester-7-tetrade + 0.0115 cholesterol-ester-8,11,14,17-eico + 0.0004 cholesterol-ester-8,11-eico + 0.0004 cholesterol-ester-9,12,15,18,21-tetra + 0.0004 cholesterol-ester-9,12,15,18-tetraco + 0.0004 cholesterol-ester-9-eicose + 0.0004 cholesterol-ester-9-heptade + 0.0004 cholesterol-ester-9-octa + 0.0004 cholesterol-ester-9-tetrade + 0.1083 cholesterol-ester-arach + 0.025 cholesterol-ester-cis-vac + 0.0215 cholesterol-ester-dihomo-gamma + 0.0004 cholesterol-ester-docosa + 0.0004 cholesterol-ester-eico + 0.0029 cholesterol-ester-gamma-lin + 0.0004 cholesterol-ester-heneico + 0.0004 cholesterol-ester-hepta + 0.0004 cholesterol-ester-hexacosa + 0.0004 cholesterol-ester-hexecose + 0.0004 cholesterol-ester-laur + 0.1915 cholesterol-ester-lin + 0.0084 cholesterol-ester-linolen + 0.0133 cholesterol-ester-myrist + 0.0004 cholesterol-ester-nanode + 0.1545 cholesterol-ester-ol + 0.222 cholesterol-ester-palm + 0.0219 cholesterol-ester-palmn + 0.0004 cholesterol-ester-penta + 0.1498 cholesterol-ester-stea + 0.0004 cholesterol-ester-tetraco + 0.0004 cholesterol-ester-trico + 0.0004 cholesterol-ester-tridec  (endoplasmic reticulum)

9. HMR_0031
   0.19 1,2-diacylglycerol-LD-TAG pool + 0.0014 1-acyl-PE pool + 0.0024 1-radyl-2-acyl-sn-glycero-3-phosphocholine + 0.0006 2-lysolecithin pool + 0.005 cholesterol + 0.34 cholesterol-ester pool + 0.0008 O-1-alk-1-enyl-2-acyl-sn-glycero-3-phosphoethanolamine + 0.0092 PC-LD pool + 0.0034 PE-LD pool + 0.0016 PI pool + 0.0002 PS-LD pool + 0.0004 SM pool + 0.44 TAG-LD pool + 0.005 fatty acid pool → lipid droplet  (cytosol)
   Genes: PLIN3 or FITM1 or PLIN2 or PLIN1 or PLIN4 or BSCL2 or CIDEA or FITM2

10. HMR_0032
   lipid droplet → 0.19 1,2-diacylglycerol-LD-TAG pool + 0.0014 1-acyl-PE pool + 0.0024 1-radyl-2-acyl-sn-glycero-3-phosphocholine + 0.0006 2-lysolecithin pool + 0.005 cholesterol + 0.34 cholesterol-ester pool + 0.0008 O-1-alk-1-enyl-2-acyl-sn-glycero-3-phosphoethanolamine + 0.0092 PC-LD pool + 0.0034 PE-LD pool + 0.0016 PI pool + 0.0002 PS-LD pool + 0.0004 SM pool + 0.44 TAG-LD pool + 0.005 fatty acid pool  (cytosol)
   Genes: PRKACA or PRKACB or PRKACG or FABP4 or PPP1CA or PPP1CC or PPP1CB

11. Fatty acid pool formation and breakdown (HMR_10033)
   fatty acid pool ⇌ 0.0004 (10Z)-heptadecenoic acid + 0.0004 (11Z,14Z)-eicosadienoic acid + 0.0004 (11Z,14Z,17Z)-eicosatrienoic acid + 0.0004 (13Z)-eicosenoic acid + 0.0004 (13Z)-octadecenoic acid + 0.0004 (13Z,16Z)-docosadienoic acid + 0.0038 (4Z,7Z,10Z,13Z,16Z)-DPA + 0.0004 (6Z,9Z)-octadecadienoic acid + 0.0004 (6Z,9Z,12Z,15Z,18Z)-TPA + 0.0004 (6Z,9Z,12Z,15Z,18Z,21Z)-THA + 0.0004 (7Z)-octadecenoic acid + 0.0004 (7Z)-tetradecenoic acid + 0.0004 (9E)-tetradecenoic acid + 0.0004 (9Z,12Z,15Z,18Z)-TTA + 0.0004 (9Z,12Z,15Z,18Z,21Z)-TPA + 0.0004 10,13,16,19-docosatetraenoic acid + 0.0004 10,13,16-docosatriynoic acid + 0.0004 12,15,18,21-tetracosatetraenoic acid + 0.0004 13,16,19-docosatrienoic acid + 0.0004 7-palmitoleic acid + 0.0004 8,11-eicosadienoic acid + 0.0004 9-eicosenoic acid + 0.0004 9-heptadecylenic acid + 0.0014 adrenic acid + 0.1083 arachidonate + 0.0004 behenic acid + 0.0004 cerotic acid + 0.0004 cis-cetoleic acid + 0.0004 cis-erucic acid + 0.0004 cis-gondoic acid + 0.025 cis-vaccenic acid + 0.0278 DHA + 0.0215 dihomo-gamma-linolenate + 0.0059 DPA + 0.0004 eicosanoate + 0.0004 elaidate + 0.0116 EPA + 0.0029 gamma-linolenate + 0.0004 henicosanoic acid + 0.0004 lauric acid + 0.0004 lignocerate + 0.1915 linoleate + 0.0084 linolenate + 0.0004 margaric acid + 0.0004 mead acid + 0.0133 myristic acid + 0.0004 nervonic acid + 0.0004 nonadecylic acid + 0.1545 oleate + 0.0115 omega-3-arachidonic acid + 0.222 palmitate + 0.0219 palmitolate + 0.0004 pentadecylic acid + 0.0004 physeteric acid + 0.1498 stearate + 0.0025 stearidonic acid + 0.0004 tricosanoic acid + 0.0004 tridecylic acid + 0.0004 ximenic acid  (cytosol)